Ubiquinone and other terpenoid-quinone biosynthesis in Alistipes indistinctus
Subsystem of 626932.0 (lanl/friendlyNets), a genome-scale metabolic model of Alistipes indistinctus. It holds 13 reactions and 6 genes.
The model file names no subsystems; reactions are grouped by the subsystem or pathway that their identifiers have in BiGG, VMH, KEGG or MetaCyc, so a group may be only a fragment of its pathway.

1. L-Tyrosine:2-oxoglutarate aminotransferase (rxn00527_c0), EC 2.6.1.1, 2.6.1.5, 2.6.1.57
   2-Oxoglutarate + L-Tyrosine <-> L-Glutamate + p-hydroxyphenylpyruvate  (cytosol)
   Genes: BCG53313.1 or BCG54564.1 or BCG54564.1 or BCG54822.1 or BCG54564.1

2. dehypoxanthine futalosine:S-adenosyl-L-methionine oxidoreductase (cyclizing) (rxn39912_c0), EC 1.21.98.1, 1.21.99.2
   Dehypoxanthine futalosine + S-Adenosyl-L-methionine <-> Cyclic de-hypoxanthine futalosine + L-Methionine + H+ + 5'-Deoxyadenosine  (cytosol)
   Genes: BCG54901.1

3. S-adenosyl-L-methionine:3-[(1-carboxyvinyl)-oxy]benzoate adenosyltransferase (bicarbonate-hydrolysing, 6-amino-6-deoxyfutalosine-forming) (rxn40411_c0), EC 2.5.1.120
   3-[(1-Carboxyethenyl)oxy]benzoic acid + H2O + S-Adenosyl-L-methionine <-> 3-{3-[(2R,3S,4R,5R)-5-(6-amino-9H-purin-9-yl)-3,4-dihydroxytetrahydrofuran-2-yl]propanoyl}benzoate + L-Methionine + H+ + H2CO3  (cytosol)
   Genes: BCG54444.1

4. chorismate pyruvate-lyase (4-hydroxybenzoate-forming) (rxn00966_c0), EC 4.1.3.40
   Chorismate -> 4-Hydroxybenzoate + Pyruvate  (cytosol)

5. all-trans-octaprenyl-diphosphate:4-hydroxybenzoate 3-octaprenyltransferase (rxn03893_c0), EC 2.5.1.-, 2.5.1.39
   4-Hydroxybenzoate + Farnesylfarnesylgeraniol -> 3-Octaprenyl-4-hydroxybenzoate + PPi + H+  (cytosol)

6. Chorismate hydroxymutase (rxn01258_c0), EC 5.4.4.2, 5.4.99.6
   Chorismate -> Isochorismate  (cytosol)

7. 2-succinyl-5-enolpyruvyl-6-hydroxy-3-cyclohexene-1-carboxylate synthase (rxn11702_c0), EC 2.2.1.9
   Isochorismate + 2-Oxoglutarate + H+ -> CO2 + 2-Succinyl-5-enolpyruvyl-6-hydroxy-3-cyclohexene-1-carboxylate  (cytosol)

8. 2-succinyl-6-hydroxy-2,4-cyclohexadiene-1-carboxylate synthase (rxn11703_c0), EC 4.2.99.20
   2-Succinyl-5-enolpyruvyl-6-hydroxy-3-cyclohexene-1-carboxylate -> SHCHC + Pyruvate  (cytosol)

9. (1R,6R)-6-hydroxy-2-succinylcyclohexa-2,4-diene-1-carboxylate hydrolyase (2-succinylbenzoate-forming) (rxn02832_c0), EC 4.2.1.113
   SHCHC -> H2O + Succinylbenzoate  (cytosol)

10. O-Succinylbenzoate:CoA ligase (AMP-forming) (rxn02831_c0), EC 6.2.1.26
   Succinylbenzoate + ATP + CoA -> PPi + AMP + H+ + Succinylbenzoyl-CoA  (cytosol)

11. rxn03396 (rxn03396_c0), EC 1.14.13.-
   2-Octaprenyl-6-methoxyphenol + NADPH + O2 -> H2O + NADP + H+ + 2-Octaprenyl-6-methoxy-1,4-benzoquinone  (cytosol)

12. rxn03397_c0, EC 2.1.1.201
   2-Octaprenyl-6-methoxy-1,4-benzoquinone + S-Adenosyl-L-methionine -> S-Adenosyl-homocysteine + 2-Octaprenyl-3-methyl-6-methoxy-1,4-benzoquinone + H+  (cytosol)
   Genes: BCG54463.1

13. 2-Octaprenyl-3-methyl-6-methoxy-1,4-benzoquinone ,NADPH2:oxygen oxidoreductase (rxn04139_c0), EC 1.14.13.-
   NADPH + O2 + H+ + 2-Octaprenyl-3-methyl-6-methoxy-1,4-benzoquinone -> 2-Octaprenyl-3-methyl-5-hydroxy-6-methoxy-1,4-benzoquinone + H2O + NADP  (cytosol)

Genes: BCG54463.1, BCG53313.1, BCG54564.1, BCG54822.1, BCG54901.1, BCG54444.1